Organism: Homo sapiens
Category: Metabolic

## Summary
A triglyceride (TG, triacylglycerol, TAG, or triacylglyceride) is an ester derived from glycerol and three fatty acids. Triglycerides are the main constituents of body fat in humans and other animals, as well as vegetable fat. They are also present in the blood to enable the bidirectional transference of adipose fat and blood glucose from the liver, and are a major component of human skin oils. (Wikipedia) De novo biosynthesis of triglycerides is also known as the phosphatidic acid pathway, and it is mainly associated with the liver and adipose tissue. All membrane-localized enzymes are coloured dark green in the image. First, dihydroxyacetone phosphate (or glycerone phosphate) from glycolysis is used by the cytosolic enzyme glycerol-3-phosphate dehydrogenase [NAD(+)] to synthesize sn-glycerol 3-phosphate. Second, the mitochondrial outer membrane enzyme glycerol-3-phosphate acyltransferase esterifies an acyl-group to the sn-1 position of sn-glycerol 3-phosphate to form 1-acyl-sn-glycerol 3-phosphate (lysophosphatidic acid or LPA). The next three steps are localized to the endoplasmic reticulum membrane. The enzyme 1-acyl-sn-glycerol-3-phosphate acyltransferase converts LPA into phosphatidic acid (1,2-diacyl-sn-glycerol 3-phosphate) by esterifying an acyl-group to the sn-2 position of the glycerol backbone. Next, magnesium-dependent phosphatidate phosphatase catalyzes the conversion of phosphatidic acid into diacylglycerol. Last, the enzyme diacylglycerol O-acyltransferase synthesizes triacylglycerol from diacylglycerol and a fatty acyl-CoA.

## Steps
1. NADH + Dihydroxyacetone phosphate + Hydrogen Ion => NAD + Glycerol 3-phosphate; catalyst: Glycerol-3-phosphate dehydrogenase [NAD(+)], cytoplasmic (GPD1)
2. Eicosadienoyl-CoA + Glycerol 3-phosphate => Coenzyme A + LPA(20:2(11Z,14Z)/0:0); catalyst: Glycerol-3-phosphate acyltransferase 1, mitochondrial (GPAM)
3. Stearoyl-CoA + LPA(20:2(11Z,14Z)/0:0) => Coenzyme A + PA(20:2(11Z,14Z)/18:0); catalyst: 1-acyl-sn-glycerol-3-phosphate acyltransferase alpha (AGPAT1)
4. Water + PA(20:2(11Z,14Z)/18:0) => DG(20:2(11Z,14Z)/18:0/0:0) + Phosphate; catalyst: Phosphatidate phosphatase LPIN1 (LPIN1)
5. alpha-Linolenoyl-CoA + DG(20:2(11Z,14Z)/18:0/0:0) => Coenzyme A + TG(20:2(11Z,14Z)/18:0/18:3(9Z,12Z,15Z)); catalyst: Diacylglycerol O-acyltransferase 1 (DGAT1)

## Linked pathways
Glycolysis via Dihydroxyacetone phosphate

## Proteins
Glycerol-3-phosphate acyltransferase 1, mitochondrial (GPAM, Q9HCL2); Glycerol-3-phosphate dehydrogenase [NAD(+)], cytoplasmic (GPD1, P21695); 1-acyl-sn-glycerol-3-phosphate acyltransferase alpha (AGPAT1, Q99943); Diacylglycerol O-acyltransferase 1 (DGAT1, O75907); Phosphatidate phosphatase LPIN1 (LPIN1, Q14693)

## Metabolites
Coenzyme A; DG(20:2(11Z,14Z)/18:0/0:0); Dihydroxyacetone phosphate; Eicosadienoyl-CoA; Glycerol 3-phosphate; Hydrogen Ion; LPA(20:2(11Z,14Z)/0:0); NAD; NADH; PA(20:2(11Z,14Z)/18:0); Phosphate; Stearoyl-CoA; TG(20:2(11Z,14Z)/18:0/18:3(9Z,12Z,15Z)); Water; alpha-Linolenoyl-CoA

## References
PMID 18238778, PMID 21873652, PMID 16214399, PMID 8944226, PMID 24549054, PMID 7772607, PMID 14702039, PMID 17974005

Pathway: De Novo Triacylglycerol Biosynthesis TG(20:2(11Z,14Z)/18:0/18:3(9Z,12Z,15Z)) (SMP0034568, PW035470)